# Cardiolipin Biosynthesis CL(18:1(9Z)/18:3(6Z,9Z,12Z)/20:0/20:0) (SMP0081666, PW082682)

Organism: Arabidopsis thaliana
Category: Metabolite Pathway / Metabolic

## Description
Cardiolipin (CL) is an important component of the inner mitochondrial membrane, and it is essential for the optimal function of numerous enzymes that are involved in mitochondrial energy metabolism (Wikipedia). Cardiolipin biosynthesis occurs mainly in the mitochondria. All membrane-localized enzymes are coloured dark green in the image. First, dihydroxyacetone phosphate (or glycerone phosphate) from glycolysis is used by the chloroplastic enzyme glycerol-3-phosphate dehydrogenase [NAD(+)] to synthesize sn-glycerol 3-phosphate. Second, the mitochondrial enzyme glycerol-3-phosphate acyltransferase esterifies an acyl-group to the sn-1 position of sn-glycerol 3-phosphate to form 1-acyl-sn-glycerol 3-phosphate (lysophosphatidic acid or LPA). Third, the enzyme 1-acyl-sn-glycerol-3-phosphate acyltransferase converts LPA into phosphatidic acid (PA or 1,2-diacyl-sn-glycerol 3-phosphate) by esterifying an acyl-group to the sn-2 position of the glycerol backbone. PA is then transferred to the inner mitochondrial membrane to continue cardiolipin synthesis. Fourth, magnesium-dependent phosphatidate cytidylyltransferase catalyzes the conversion of PA into CDP-diacylglycerol. Fifth, CDP-diacylglycerol--glycerol-3-phosphate 3-phosphatidyltransferase synthesizes phosphatidylglycerophosphate (PGP). Sixth, phosphatidylglycerophosphatase and protein-tyrosine phosphatase dephosphorylates PGP to form phosphatidylglycerol (PG). Last, cardiolipin synthase catalyzes the synthesis of cardiolipin by transferring a phosphatidyl group from a second CDP-diacylglycerol to PG. It requires a divalent metal cation cofactor.

## Reactions
1. NADH + Dihydroxyacetone phosphate + Hydrogen Ion => NAD + Glycerol 3-phosphate; enzyme: Glycerol-3-phosphate dehydrogenase [NAD(+)], chloroplastic (DHAPRD)
2. Oleoyl-CoA + Glycerol 3-phosphate => Coenzyme A + LPA(18:1(9Z)/0:0); enzyme: glycerol-3-phosphate acyltransferase 1 (GPAT1)
3. LPA(18:1(9Z)/0:0) + gamma-Linolenoyl-CoA => Coenzyme A + PA(18:1(9Z)/18:3(6Z,9Z,12Z)); enzyme: 1-acyl-sn-glycerol-3-phosphate acyltransferase 3 (LPAT3)
4. Transport: PA(18:1(9Z)/18:3(6Z,9Z,12Z)) [Mitochondrial Outer Membrane] => PA(18:1(9Z)/18:3(6Z,9Z,12Z)) [Mitochondrial Inner Membrane]
5. Cytidine triphosphate + PA(18:1(9Z)/18:3(6Z,9Z,12Z)) => CDP-DG(18:1(9Z)/18:3(6Z,9Z,12Z)) + Pyrophosphate; enzyme: Phosphatidate cytidylyltransferase 1 (CDS1); EC 2.7.7.41
6. CDP-DG(18:1(9Z)/18:3(6Z,9Z,12Z)) + Glycerol 3-phosphate => Cytidine monophosphate + PGP(18:1(9Z)/18:3(6Z,9Z,12Z)); enzyme: CDP-diacylglycerol--glycerol-3-phosphate 3-phosphatidyltransferase 1, chloroplastic (PGP1); EC 2.7.8.5
7. Water + PGP(18:1(9Z)/18:3(6Z,9Z,12Z)) => PG(18:1(9Z)/18:3(6Z,9Z,12Z)) + Phosphate; enzyme: Putative dual specificity protein phosphatase DSP8 (AT2G35680)
8. PG(18:1(9Z)/18:3(6Z,9Z,12Z)) + CDP-DG(20:0/20:0) => Cytidine monophosphate + CL(18:1(9Z)/18:3(6Z,9Z,12Z)/20:0/20:0); enzyme: Cardiolipin synthase (CMP-forming), mitochondrial (CLS)

## Linked pathways
Glycolysis via Dihydroxyacetone phosphate

## Proteins
Cardiolipin synthase (CMP-forming), mitochondrial (CLS, Q93YW7); Phosphatidate cytidylyltransferase 1 (CDS1, O04928); 1-acyl-sn-glycerol-3-phosphate acyltransferase 3 (LPAT3, Q9SYC8); Putative dual specificity protein phosphatase DSP8 (AT2G35680, Q9ZQP1); glycerol-3-phosphate acyltransferase 1 (GPAT1, Q9SHJ5); CDP-diacylglycerol--glycerol-3-phosphate 3-phosphatidyltransferase 1, chloroplastic (PGP1, O80952); Glycerol-3-phosphate dehydrogenase [NAD(+)] 1, chloroplastic (DHAPRD, Q9SCX9)

## Metabolites
CDP-DG(18:1(9Z)/18:3(6Z,9Z,12Z)); CDP-DG(20:0/20:0); CL(18:1(9Z)/18:3(6Z,9Z,12Z)/20:0/20:0); Coenzyme A; Cytidine monophosphate; Cytidine triphosphate; Dihydroxyacetone phosphate; Glycerol 3-phosphate; Hydrogen Ion; LPA(18:1(9Z)/0:0); NAD; NADH; Oleoyl-CoA; PA(18:1(9Z)/18:3(6Z,9Z,12Z)); PG(18:1(9Z)/18:3(6Z,9Z,12Z)); PGP(18:1(9Z)/18:3(6Z,9Z,12Z)); Phosphate; Pyrophosphate; Water; gamma-Linolenoyl-CoA

## References
PMID 22409430, PMID 22303259, PMID 9628582, PMID 27862469, PMID 14593172, PMID 12897259, PMID 11130712, PMID 14993207, PMID 9085581, PMID 12068104, PMID 10617197